A KEGG organism pathway
Organism: Rickettsia conorii (Prokaryotes > Bacteria > Alphaproteobacteria > Rickettsia)
The steps and any description are KEGG's general ones. This genome's genes are matched to them by orthology.

Reaction sequence 1
1. Acetyl-CoA + Oxaloacetate <=> Citrate. Citrate + CoA <=> Acetyl-CoA + H2O + Oxaloacetate (R00351, EC 2.3.3.1). Catalysed by citrate synthase: gltA (RC1308).
2. Citrate => Isocitrate. Citrate <=> cis-Aconitate + H2O (R01325, EC 4.2.1.3). Catalysed by aconitate hydratase: acnA (RC1233). Then: Isocitrate <=> cis-Aconitate + H2O (R01900, EC 4.2.1.3). Catalysed by aconitate hydratase: acnA. Alternatively: Citrate <=> Isocitrate (R01324, EC 4.2.1.3). Catalysed by aconitate hydratase: acnA.
3. Isocitrate => 2-Oxoglutarate. Isocitrate + NADP+ <=> Oxalosuccinate + NADPH + H+ (R01899, EC 1.1.1.42). Catalysed by isocitrate dehydrogenase: icd (RC0353). Then: Oxalosuccinate <=> 2-Oxoglutarate + CO2 (R00268, EC 1.1.1.42). Catalysed by isocitrate dehydrogenase: icd. Alternatively: Isocitrate + NADP+ <=> 2-Oxoglutarate + CO2 + NADPH + H+ (R00267, EC 1.1.1.42). Catalysed by isocitrate dehydrogenase: icd.
4. 2-Oxoglutarate + Enzyme N6-(lipoyl)lysine => [Dihydrolipoyllysine-residue succinyltransferase] S-succinyldihydrolipoyllysine. 2-Oxoglutarate + Thiamin diphosphate <=> 3-Carboxy-1-hydroxypropyl-ThPP + CO2 (R00621, EC 1.2.4.2). Catalysed by 2-oxoglutarate dehydrogenase E1 component: sucA (RC0227). Then: 3-Carboxy-1-hydroxypropyl-ThPP + Enzyme N6-(lipoyl)lysine <=> [Dihydrolipoyllysine-residue succinyltransferase] S-succinyldihydrolipoyllysine + Thiamin diphosphate (R03316, EC 1.2.4.2). Catalysed by 2-oxoglutarate dehydrogenase E1 component: sucA. Alternatively: 2-Oxoglutarate + Enzyme N6-(lipoyl)lysine <=> [Dihydrolipoyllysine-residue succinyltransferase] S-succinyldihydrolipoyllysine + CO2 (R01700, EC 1.2.4.2). Catalysed by 2-oxoglutarate dehydrogenase E1 component: sucA.
5. [Dihydrolipoyllysine-residue succinyltransferase] S-succinyldihydrolipoyllysine => Succinyl-CoA + Enzyme N6-(dihydrolipoyl)lysine. Succinyl-CoA + Enzyme N6-(dihydrolipoyl)lysine <=> CoA + [Dihydrolipoyllysine-residue succinyltransferase] S-succinyldihydrolipoyllysine (R02570, EC 2.3.1.61). Catalysed by 2-oxoglutarate dehydrogenase E2 component (dihydrolipoamide succinyltransferase): sucB (RC0226).
6. Enzyme N6-(dihydrolipoyl)lysine => Enzyme N6-(lipoyl)lysine. Enzyme N6-(dihydrolipoyl)lysine + NAD+ <=> Enzyme N6-(lipoyl)lysine + NADH + H+ (R07618, EC 1.8.1.4). Catalysed by dihydrolipoyl dehydrogenase: pdhD (RC0693), pdhD (RC1239).
7. Succinyl-CoA <=> Succinate. ATP + Succinate + CoA <=> ADP + Orthophosphate + Succinyl-CoA (R00405, EC 6.2.1.5). Catalysed by succinyl-CoA synthetase alpha subunit: sucD (RC0598); succinyl-CoA synthetase beta subunit: sucC (RC0599).
8. Succinate <=> Fumarate. Quinone + Succinate <=> Hydroquinone + Fumarate (R02164, EC 1.3.5.1). Catalysed by succinate dehydrogenase flavoprotein subunit: sdhA (RC0170); succinate dehydrogenase iron-sulfur subunit: sdhB (RC0069); succinate dehydrogenase cytochrome b subunit: sdhC (RC0168); succinate dehydrogenase membrane anchor subunit: sdhD (RC0169).
9. Fumarate <=> (S)-Malate. (S)-Malate <=> Fumarate + H2O (R01082, EC 4.2.1.2). Catalysed by fumarate hydratase, class II: fumC (RC1012).
10. (S)-Malate <=> Oxaloacetate. (S)-Malate + NAD+ <=> Oxaloacetate + NADH + H+ (R00342, EC 1.1.1.37). Catalysed by malate dehydrogenase: mdh (RC0520).

Reaction sequence 2
1. Acetyl-CoA <=> Acetyl phosphate. Acetyl-CoA + Orthophosphate <=> CoA + Acetyl phosphate (R00230, EC 2.3.1.8). Catalysed by phosphate acetyltransferase: RC0147.
2. Acetyl phosphate <=> Acetate. ATP + Acetate <=> ADP + Acetyl phosphate (R00315, EC 2.7.2.1). Catalysed by acetate kinase: RC0148, RC0149, RC0150.

Reaction sequence 3
1. (S)-Malate <=> Pyruvate + CO2. (S)-Malate + NADP+ <=> Pyruvate + CO2 + NADPH + H+ (R00216, EC 1.1.1.40). Catalysed by malate dehydrogenase (oxaloacetate-decarboxylating)(NADP+): tme (RC0507).
2. Pyruvate => Phosphoenolpyruvate. ATP + Pyruvate + Orthophosphate <=> AMP + Phosphoenolpyruvate + Diphosphate (R00206, EC 2.7.9.1). Catalysed by pyruvate, orthophosphate dikinase: ppdK (RC0783).

Further reactions
Propanoyl-CoA => (S)-Methylmalonyl-CoA. ATP + Propanoyl-CoA + HCO3- <=> ADP + Orthophosphate + (S)-Methylmalonyl-CoA (R01859, EC 6.4.1.3). Catalysed by propionyl-CoA carboxylase alpha subunit: pccA (RC0959); propionyl-CoA carboxylase beta subunit: pccB (RC0960).
Acetoacetyl-CoA <=> Acetyl-CoA. 2 Acetyl-CoA <=> CoA + Acetoacetyl-CoA (R00238, EC 2.3.1.9). Catalysed by acetyl-CoA C-acetyltransferase: RC1134, RC1135.
Acetoacetyl-CoA <=> (R)-3-Hydroxybutanoyl-CoA. (R)-3-Hydroxybutanoyl-CoA + NADP+ <=> Acetoacetyl-CoA + NADPH + H+ (R01977, EC 1.1.1.36). Catalysed by acetoacetyl-CoA reductase: phbB (RC0054).
D-Ribose 5-phosphate <=> D-Ribulose 5-phosphate (R01056, EC 5.3.1.6). Catalysed by ribose 5-phosphate isomerase B: lacA (RC0402).
Glycine => L-Serine. 5,10-Methylenetetrahydrofolate + Glycine + H2O <=> Tetrahydrofolate + L-Serine (R00945, EC 2.1.2.1). Catalysed by glycine hydroxymethyltransferase: glyA (RC1146).
Glycine => Ammonia. Glycine + Tetrahydrofolate + NAD+ <=> 5,10-Methylenetetrahydrofolate + Ammonia + CO2 + NADH + H+ (R01221, EC 1.4.1.27). Catalysed by dihydrolipoyl dehydrogenase: pdhD.
10-Formyltetrahydrofolate => 5,10-Methenyltetrahydrofolate. 5,10-Methenyltetrahydrofolate + H2O <=> 10-Formyltetrahydrofolate + H+ (R01655, EC 3.5.4.9). Catalysed by methylenetetrahydrofolate dehydrogenase (NADP+) / methenyltetrahydrofolate cyclohydrolase: folD (RC0636).
5,10-Methenyltetrahydrofolate => 5,10-Methylenetetrahydrofolate. 5,10-Methylenetetrahydrofolate + NADP+ <=> 5,10-Methenyltetrahydrofolate + NADPH (R01220, EC 1.5.1.5). Catalysed by methylenetetrahydrofolate dehydrogenase (NADP+) / methenyltetrahydrofolate cyclohydrolase: folD.
Dihydrolipoylprotein => Lipoylprotein. Dihydrolipoylprotein + NAD+ <=> Lipoylprotein + NADH + H+ (R03815, EC 1.8.1.4). Catalysed by dihydrolipoyl dehydrogenase: pdhD.
(Z)-But-2-ene-1,2,3-tricarboxylate <=> (2S,3R)-3-Hydroxybutane-1,2,3-tricarboxylate. (2S,3R)-3-Hydroxybutane-1,2,3-tricarboxylate <=> (Z)-But-2-ene-1,2,3-tricarboxylate + H2O (R04425, EC 4.2.1.99). Catalysed by aconitate hydratase A / 2-methylisocitrate dehydratase: acnA.
Pyruvate => Acetyl-CoA. Pyruvate + CoA + NAD+ <=> Acetyl-CoA + CO2 + NADH + H+ (R00209, EC 1.2.1.104). Catalysed by pyruvate dehydrogenase E1 component subunit alpha: pdhA (RC0347); pyruvate dehydrogenase E1 component subunit beta: pdhB (RC0348); dihydrolipoyl dehydrogenase: pdhD; pyruvate dehydrogenase E2 component (dihydrolipoyllysine-residue acetyltransferase): pdhC (RC0764).
2-Oxoglutarate => Succinyl-CoA. 2-Oxoglutarate + CoA + NAD+ <=> Succinyl-CoA + CO2 + NADH + H+ (R08549, EC 1.2.1.105). Catalysed by 2-oxoglutarate dehydrogenase E1 component: sucA; dihydrolipoyl dehydrogenase: pdhD; 2-oxoglutarate dehydrogenase E2 component (dihydrolipoamide succinyltransferase): sucB.
L-Serine => Ammonia + Pyruvate. L-Serine <=> Pyruvate + Ammonia (R00220, EC 4.3.1.19). Catalysed by threonine dehydratase: tdcB (RC0628).

The pathway described above: Carbon metabolism - Rickettsia conorii
KEGG pathway rco01200
Class: Pathway map

Carbon metabolism is the most basic aspect of life. This map presents an overall view of central carbon metabolism, where the number of carbons is shown for each compound denoted by a circle, excluding a cofactor (CoA, CoM, THF, or THMPT) that is replaced by an asterisk. The map contains carbon utilization pathways of glycolysis (map00010), pentose phosphate pathway (map00030), and citrate cycle (map00020), and six known carbon fixation pathways (map00710 and map00720) as well as some pathways of methane metabolism (map00680). The six carbon fixation pathways are: (1) reductive pentose phosphate cycle (Calvin cycle) in plants and cyanobacteria that perform oxygenic photosynthesis, (2) reductive citrate cycle in photosynthetic green sulfur bacteria and some chemolithoautotrophs, (3) 3-hydroxypropionate bi-cycle in photosynthetic green nonsulfur bacteria, two variants of 4-hydroxybutyrate pathways in Crenarchaeota called (4) hydroxypropionate-hydroxybutyrate cycle and (5) dicarboxylate-hydroxybutyrate cycle, and (6) reductive acetyl-CoA pathway in methanogenic bacteria.

Modules complete in this genome
Citrate cycle, first carbon oxidation, oxaloacetate => 2-oxoglutarate (M00010)
Citrate cycle, second carbon oxidation, 2-oxoglutarate => oxaloacetate (M00011)
Citrate cycle (TCA cycle, Krebs cycle) (M00009)
Phosphate acetyltransferase-acetate kinase pathway, acetyl-CoA => acetate (M00579)
Pyruvate oxidation, pyruvate => acetyl-CoA (M00307)
CAM (Crassulacean acid metabolism), light (M00169)
